N-acetylglucosamine degradation I in an organism or community that the file does not name
Subsystem of ecoli_k12-draft (kshitijtandon/fisabio-gapseq-workshop), a genome-scale metabolic model of an organism or community that the file does not name. It holds 4 reactions and 2 genes.

- H2O + N-Acetyl-D-glucosamine 6-phosphate → Acetate + D-Glucosamine phosphate in the cytosol. N-Acetyl-D-glucosamine-6-phosphate amidohydrolase (EC 3.5.1.25, 3.5.1.80), encoded by NP_415203.1.
- H2O + N-Acetyl-D-galactosamine 6-phosphate ⇌ Acetate + D-Galactosamine 6-phosphate in the cytosol. N-Acetyl-D-galactosamine 6-phosphate amidohydrolase (EC 3.5.1.25, 3.5.1.80), encoded by NP_415203.1.
- H2O + D-Glucosamine phosphate → NH3 + D-fructose-6-phosphate in the cytosol. D-glucosamine-6-phosphate aminohydrolase (ketol isomerizing) (EC 3.5.99.6, 5.3.1.10), encoded by NP_415204.1.
- H2O + D-Glucosamine phosphate → NH3 + 6-O-phosphonato-beta-D-fructofuranose in the cytosol. D-glucosamine-6-phosphate aminohydrolase (ketol isomerizing) (EC 3.5.99.6, 5.3.1.10), encoded by NP_415204.1.

Genes: NP_415204.1, NP_415203.1